Folate biosynthesis in Eggerthella lenta
Subsystem of 84112.3 (emmamglass/PATHGENN), a genome-scale metabolic model of Eggerthella lenta. It holds 11 reactions and 12 genes.
The model file names no subsystems; reactions are grouped by the subsystem or pathway that their identifiers have in BiGG, VMH, KEGG or MetaCyc, so a group may be only a fragment of its pathway.
Identifiers like iho:Igni_0698 are KEGG genes, often of other species, which seem to stand in for this genome's matching genes.

1. Molybdenum Cofactor Biosynthesis Protein 1 (rxn24829_c), EC 4.1.99.18
   H2O + GTP => 8-amino-2,12,12-trihydroxy-4,4a,5a,6,9,10,11,11a,12,12a-decahydro-[1,3,2]dioxaphosphinino[4',5':5,6]pyrano[3,2-g]pteridine 2-oxide + PPi + H+  (cytosol)
   Genes: iho:Igni_0698 or mtuh:I917_06110 or aho:Ahos_1276 or palb:EJC50_11490 or cola:DBO93_15255 or ele:Elen_2195

2. Gtp 8,9-Hydrolase (rxn00302_c), EC 3.5.4.16
   H2O + GTP => Formamidopyrimidine nucleoside triphosphate + H+  (cytosol)
   Genes: ele:Elen_0121 or fva:FV113G1_34140

3. Formamidopyrimidine Nucleoside Triphosphate Amidohydrolase (rxn03419_c), EC 3.5.4.16
   H2O + Formamidopyrimidine nucleoside triphosphate <=> 2,5-Diaminopyrimidine nucleoside triphosphate + Formate + H+  (cytosol)
   Genes: ele:Elen_0121 or fva:FV113G1_34140

4. 2,5-Diaminopyrimidine Nucleoside Triphosphate Mutase (rxn03421_c), EC 3.5.4.16
   2,5-Diaminopyrimidine nucleoside triphosphate <=> 2,5-Diamino-6-(5'-triphosphoryl-3',4'-trihydroxy-2'-oxopentyl)- amino-4-oxopyrimidine  (cytosol)
   Genes: ele:Elen_0121 or fva:FV113G1_34140

5. 2-Amino-4-Hydroxy-6-(Erythro-1,2,3-Trihydroxypropyl) Dihydropteridine Triphosphate Hydrolase (rxn03174_c), EC 3.5.4.16
   2,5-Diamino-6-(5'-triphosphoryl-3',4'-trihydroxy-2'-oxopentyl)- amino-4-oxopyrimidine => 7,8-Dihydroneopterin 3'-triphosphate + H2O  (cytosol)
   Genes: ele:Elen_0121 or fva:FV113G1_34140

6. 2-Amino-4-Hydroxy-6-(Erythro-1,2,3-Trihydroxypropyl) Dihydropteridine Triphosphate Lyase (rxn02986_c), EC 4.2.3.12
   7,8-Dihydroneopterin 3'-triphosphate <=> 6-Pyruvoyltetrahydropterin + Triphosphate  (cytosol)
   Genes: ele:Elen_0320

7. 7,8-Dihydroneopterin 3'-Triphosphate Acetaldehyde-Lyase (6-Carboxy-5,6,7,8-Tetrahydropterin And Triphosphate-Forming) (rxn16806_c), EC 4.1.2.50
   H2O + 7,8-Dihydroneopterin 3'-triphosphate <=> 2-amino-4-oxo-3,4,5,6,7,8-hexahydropteridine-6-carboxylate + H+ + Acetaldehyde + Triphosphate  (cytosol)
   Genes: ele:Elen_0320

8. 2-Amino-4-Hydroxy-6-(Erythro-1,2,3-Trihydroxypropyl) Dihydropteridine Triphosphate Phosphohydrolase (Alkaline Optimum) (rxn03167_c), EC 3.1.3.1
   3 H2O + 7,8-Dihydroneopterin 3'-triphosphate => Dihydroneopterin + 3 Phosphate + 2 H+  (cytosol)
   Genes: pmo:Pmob_1448

9. (2-amino-4-hydroxy-7,8-dihydropteridin-6-yl)methyl-diphosphate:4-aminobenzoate 2-amino-4-hydroxydihydropteridine-6-methenyltransferase (rxn30380_c), EC 2.5.1.15
   ABEE + 2-Amino-4-hydroxy-6-hydroxymethyl-7-8-dihydropteridinediphosphate => PPi + Dihydropteroate  (cytosol)
   Genes: ele:Elen_2895

10. 7,8-dihydrofolate synthetase (rxn19488_c), EC 6.3.2.12, 6.3.2.17
   Dihydropteroate + ATP + L-Glutamate => Dihydrofolate + ADP + Phosphate + H+  (cytosol)
   Genes: ele:Elen_2780

11. 2-Amino-4-hydroxy-6-hydroxymethyl-7,8-dihydropteridine:4- (rxn30369_c), EC 2.5.1.15
   6-hydroxymethyl dihydropterin + ABEE <=> H2O + Dihydropteroate  (cytosol)
   Genes: ele:Elen_2895

Genes: iho:Igni_0698, mtuh:I917_06110, aho:Ahos_1276, palb:EJC50_11490, cola:DBO93_15255, ele:Elen_2195, ele:Elen_0121, fva:FV113G1_34140, ele:Elen_2780, ele:Elen_0320, pmo:Pmob_1448, ele:Elen_2895